One carbon pool by folate - Acidovorax sp. RAC01
KEGG pathway acra00670
Organism: Acidovorax sp. RAC01 (Prokaryotes > Bacteria > Betaproteobacteria > Acidovorax)
Genes are placed on KEGG's reference pathway by orthology. The organism may not use every step.
Class: Metabolism > Metabolism of cofactors and vitamins

[C1-unit interconversion, prokaryotes (module M00140, partly present)]
1. Tetrahydrofolate <=> 5,10-Methylenetetrahydrofolate. 5,10-Methylenetetrahydrofolate + Glycine + H2O <=> Tetrahydrofolate + L-Serine (R00945, EC 2.1.2.1). Catalysed by glycine hydroxymethyltransferase: BSY15_2871.
2. 5,10-Methylenetetrahydrofolate <=> 5,10-Methenyltetrahydrofolate. 5,10-Methylenetetrahydrofolate + NADP+ <=> 5,10-Methenyltetrahydrofolate + NADPH (R01220, EC 1.5.1.5). Catalysed by methylenetetrahydrofolate dehydrogenase (NADP+) / methenyltetrahydrofolate cyclohydrolase: BSY15_3640.
3. 5,10-Methenyltetrahydrofolate <=> 10-Formyltetrahydrofolate. 5,10-Methenyltetrahydrofolate + H2O <=> 10-Formyltetrahydrofolate + H+ (R01655, EC 3.5.4.9). Catalysed by methylenetetrahydrofolate dehydrogenase (NADP+) / methenyltetrahydrofolate cyclohydrolase: BSY15_3640.
4. 10-Formyltetrahydrofolate <=> Tetrahydrofolate. Reaction R00943. No gene is listed for this step.

[Further reactions]
  5-Methyltetrahydrofolate <=> Tetrahydrofolate. 5-Methyltetrahydrofolate + L-Homocysteine <=> Tetrahydrofolate + L-Methionine (R00946, EC 2.1.1.13). Catalysed by 5-methyltetrahydrofolate--homocysteine methyltransferase: BSY15_1624, metH (BSY15_1632).
  Tetrahydrofolate <=> 5,10-Methylenetetrahydrofolate. [Protein]-S8-aminomethyldihydrolipoyllysine + Tetrahydrofolate <=> Dihydrolipoylprotein + 5,10-Methylenetetrahydrofolate + Ammonia (R04125, EC 2.1.2.10). Catalysed by glycine cleavage system T protein (aminomethyltransferase): gcvT (BSY15_3145).
  5,10-Methylenetetrahydrofolate <=> Dihydrofolate. dUMP + 5,10-Methylenetetrahydrofolate <=> Dihydrofolate + dTMP (R02101, EC 2.1.1.45). Catalysed by thymidylate synthase: thyA (BSY15_2849).
  Dihydrofolate <=> Tetrahydrofolate. Tetrahydrofolate + NAD+ <=> Dihydrofolate + NADH + H+ (R00936, EC 1.5.1.3). Catalysed by dihydrofolate reductase: BSY15_2847.
  Dihydrofolate <=> Tetrahydrofolate. Tetrahydrofolate + NADP+ <=> Dihydrofolate + NADPH + H+ (R00939, EC 1.5.1.3). Catalysed by dihydrofolate reductase: BSY15_2847.
  5,10-Methylenetetrahydrofolate => 5-Methyltetrahydrofolate. 5-Methyltetrahydrofolate + NAD+ <=> 5,10-Methylenetetrahydrofolate + NADH + H+ (R07168, EC 1.5.1.54). Catalysed by methylenetetrahydrofolate reductase (NADH): metF (BSY15_839).
  5,10-Methenyltetrahydrofolate => Folinic acid. Folinic acid <=> 5,10-Methenyltetrahydrofolate + H2O (R02300, EC 2.1.2.10). Catalysed by glycine cleavage system T protein (aminomethyltransferase): gcvT.
  Folinic acid => 5,10-Methenyltetrahydrofolate. ATP + Folinic acid + H+ <=> ADP + Orthophosphate + 5,10-Methenyltetrahydrofolate (R02301, EC 6.3.3.2). Catalysed by 5-formyltetrahydrofolate cyclo-ligase: BSY15_2004.
  5,10-Methenyltetrahydrofolate => Tetrahydrofolate. 5'-Phosphoribosylglycinamide + 5,10-Methenyltetrahydrofolate + H2O <=> 5'-Phosphoribosyl-N-formylglycinamide + Tetrahydrofolate (R04326, EC 2.1.2.2). Catalysed by phosphoribosylglycinamide formyltransferase 1: purN (BSY15_523).
  10-Formyltetrahydrofolate => Tetrahydrofolate. 10-Formyltetrahydrofolate + H2O <=> Formate + Tetrahydrofolate (R00944, EC 3.5.1.10). Catalysed by formyltetrahydrofolate deformylase: purU (BSY15_1843).
  10-Formyltetrahydrofolate => Tetrahydrofolate. L-Methionyl-tRNA + 10-Formyltetrahydrofolate <=> Tetrahydrofolate + N-Formylmethionyl-tRNA (R03940, EC 2.1.2.9). Catalysed by methionyl-tRNA formyltransferase: fmt (BSY15_1420).
  10-Formyltetrahydrofolate <=> Tetrahydrofolate. 10-Formyltetrahydrofolate + 5'-Phosphoribosylglycinamide <=> Tetrahydrofolate + 5'-Phosphoribosyl-N-formylglycinamide (R04325, EC 2.1.2.2). Catalysed by phosphoribosylglycinamide formyltransferase 1: purN.
  10-Formyltetrahydrofolate <=> Tetrahydrofolate. 10-Formyltetrahydrofolate + 1-(5'-Phosphoribosyl)-5-amino-4-imidazolecarboxamide <=> Tetrahydrofolate + 1-(5'-Phosphoribosyl)-5-formamido-4-imidazolecarboxamide (R04560, EC 2.1.2.3). Catalysed by phosphoribosylaminoimidazolecarboxamide formyltransferase / IMP cyclohydrolase: purH (BSY15_2297).
  Folate => Tetrahydrofolate. Tetrahydrofolate + 2 NAD+ <=> Folate + 2 NADH + 2 H+ (R00937, EC 1.5.1.3). Catalysed by dihydrofolate reductase: BSY15_2847.
  Folate => Tetrahydrofolate. Tetrahydrofolate + 2 NADP+ <=> Folate + 2 NADPH + 2 H+ (R00940, EC 1.5.1.3). Catalysed by dihydrofolate reductase: BSY15_2847.
  Folate <=> Dihydrofolate. Dihydrofolate + NAD+ <=> Folate + NADH + H+ (R02235, EC 1.5.1.3). Catalysed by dihydrofolate reductase: BSY15_2847.
  Folate <=> Dihydrofolate. Dihydrofolate + NADP+ <=> Folate + NADPH + H+ (R02236, EC 1.5.1.3). Catalysed by dihydrofolate reductase: BSY15_2847.

[Modules complete in this genome]
  Tetrahydrofolate biosynthesis, GTP => THF (M00126)
  Glycine cleavage system (M00621)
